One subsystem of AGORA2 Escherichia coli CFT073, a genome-scale metabolic model of Escherichia coli CFT073, version 2.01: 1144 reactions (part 5 of 6).

- Menaquinone 7 [cytosol] => Menaquinone 7 [periplasm]. Menaquinone 7 secretion, periplasmatic, no gene assigned.
- Menaquinone 7 [extracellular space] <=> Menaquinone 7 [periplasm]. Menaquinone 7 diffusion extracellular to periplasm, no gene assigned.
- Morphine 3-Glucuronide [extracellular space] <=> Morphine 3-Glucuronide [periplasm]. Morphine 3-Glucuronide diffusion extracellular to periplasm, no gene assigned.
- H+ [periplasm] + Morphine 3-Glucuronide [periplasm] => H+ [cytosol] + Morphine 3-Glucuronide [cytosol]. Glucuronate transport in via proton symport Morphine 3-Glucuronide, periplasmatic, no gene assigned.
- Morphine 6-Glucuronide [extracellular space] <=> Morphine 6-Glucuronide [periplasm]. Morphine 6-Glucuronide diffusion extracellular to periplasm, no gene assigned.
- H+ [periplasm] + Morphine 6-Glucuronide [periplasm] => H+ [cytosol] + Morphine 6-Glucuronide [cytosol]. Glucuronate transport in via proton symport Morphine 6-Glucuronide, periplasmatic, no gene assigned.
- Morphine [cytosol] => Morphine [periplasm]. beta-glucuronidase reaction product export Morphine, periplasmatic, no gene assigned.
- Morphine [extracellular space] <=> Morphine [periplasm]. Morphine diffusion extracellular to periplasm, no gene assigned.
- methanesulfonate [extracellular space] <=> methanesulfonate [periplasm]. methanesulfonate diffusion extracellular to periplasm, no gene assigned.
- ATP [cytosol] + H2O [cytosol] + methanesulfonate [periplasm] => ADP [cytosol] + H+ [cytosol] + methanesulfonate [cytosol] + phosphate [cytosol]. methanesulfonate transport via ABC system (periplasm), periplasmatic, no gene assigned.
- 5-Methyltetrahydrofolate [cytosol] => 5-Methyltetrahydrofolate [periplasm]. Transport of Thf, Extracellular , periplasmatic, no gene assigned.
- Metronidazole Beta-D-Glucuronide [extracellular space] <=> Metronidazole Beta-D-Glucuronide [periplasm]. Metronidazole Beta-D-Glucuronide diffusion extracellular to periplasm, no gene assigned.
- H+ [periplasm] + Metronidazole Beta-D-Glucuronide [periplasm] => H+ [cytosol] + Metronidazole Beta-D-Glucuronide [cytosol]. Glucuronate transport in via proton symport Metronidazole Beta-D-Glucuronide, periplasmatic, no gene assigned.
- Metronidazole [cytosol] => Metronidazole [periplasm]. beta-glucuronidase reaction product export Metronidazole, periplasmatic, no gene assigned.
- Metronidazole [extracellular space] <=> Metronidazole [periplasm]. Metronidazole diffusion extracellular to periplasm, no gene assigned.
- Sodium [extracellular space] <=> Sodium [periplasm]. Sodium diffusion extracellular to periplasm, no gene assigned.
- H+ [cytosol] + Nicotinate [cytosol] <=> H+ [periplasm] + Nicotinate [periplasm]. Nicotinic acid transport by proton symport reversible, periplasmatic, no gene assigned.
- Nicotinate [extracellular space] <=> Nicotinate [periplasm]. Nicotinate diffusion extracellular to periplasm, no gene assigned.
- H+ [periplasm] + Sodium [cytosol] <=> H+ [cytosol] + Sodium [periplasm]. Sodium Proton Antiporter (H:Na Is 1:1), periplasmatic, no gene assigned.
- H+ [cytosol] + Nicotinamide [cytosol] <=> H+ [periplasm] + Nicotinamide [periplasm]. Nicotinamide transport by proton symport reversible, periplasmatic, no gene assigned.
- Nicotinamide [extracellular space] <=> Nicotinamide [periplasm]. Nicotinamide diffusion extracellular to periplasm, no gene assigned.
- Ammonium [periplasm] <=> Ammonium [cytosol]. Transport of Ammonium ion, periplasmatic, no gene assigned.
- Ammonium [extracellular space] <=> Ammonium [periplasm]. Ammonium diffusion extracellular to periplasm, no gene assigned.
- NMN [extracellular space] <=> NMN [periplasm]. NMN diffusion extracellular to periplasm, no gene assigned.
- NMN [periplasm] => NMN [cytosol]. NMN permease, periplasmatic, no gene assigned.
- Nitrite [extracellular space] <=> Nitrite [periplasm]. Nitrite diffusion extracellular to periplasm, no gene assigned.
- H+ [periplasm] + Nitrite [periplasm] => H+ [cytosol] + Nitrite [cytosol]. nitrite transport in via proton symport, irreversible, periplasmatic, no gene assigned.
- Nitrite [cytosol] + Nitrate [periplasm] => Nitrite [periplasm] + Nitrate [cytosol]. nitrate transport in via nitrite antiport, periplasmatic, no gene assigned.
- Nitrate [extracellular space] <=> Nitrate [periplasm]. Nitrate diffusion extracellular to periplasm, no gene assigned.
- ATP [cytosol] + H2O [cytosol] + Nitrate [periplasm] => ADP [cytosol] + H+ [cytosol] + Nitrate [cytosol] + phosphate [cytosol]. nitrate transport via ABC system, periplasmatic (EC 3.6.3.26), no gene assigned.
- H+ [periplasm] + Nitrate [periplasm] => H+ [cytosol] + Nitrate [cytosol]. nitrate transport in via proton symport, periplasmatic, no gene assigned.
- Nisoldipine (M5) Glucuronide [extracellular space] <=> Nisoldipine (M5) Glucuronide [periplasm]. Nisoldipine (M5) Glucuronide diffusion extracellular to periplasm, no gene assigned.
- H+ [periplasm] + Nisoldipine (M5) Glucuronide [periplasm] => H+ [cytosol] + Nisoldipine (M5) Glucuronide [cytosol]. Glucuronate transport in via proton symport Nisoldipine (M5) Glucuronide, periplasmatic, no gene assigned.
- Nisoldipine (M5) [cytosol] => Nisoldipine (M5) [periplasm]. beta-glucuronidase reaction product export Nisoldipine (M5), periplasmatic, no gene assigned.
- Nisoldipine (M5) [extracellular space] <=> Nisoldipine (M5) [periplasm]. Nisoldipine (M5) diffusion extracellular to periplasm, no gene assigned.
- Norverapamil Glucuronide [extracellular space] <=> Norverapamil Glucuronide [periplasm]. Norverapamil Glucuronide diffusion extracellular to periplasm, no gene assigned.
- H+ [periplasm] + Norverapamil Glucuronide [periplasm] => H+ [cytosol] + Norverapamil Glucuronide [cytosol]. Glucuronate transport in via proton symport Norverapamil Glucuronide, periplasmatic, no gene assigned.
- Norverapamil [extracellular space] <=> Norverapamil [periplasm]. Norverapamil diffusion extracellular to periplasm, no gene assigned.
- N-Hydroxylated Phenacetin Glucuronide [extracellular space] <=> N-Hydroxylated Phenacetin Glucuronide [periplasm]. N-Hydroxylated Phenacetin Glucuronide diffusion extracellular to periplasm, no gene assigned.
- N-Hydroxylated Phenacetin Glucuronide [periplasm] + H+ [periplasm] => N-Hydroxylated Phenacetin Glucuronide [cytosol] + H+ [cytosol]. Glucuronate transport in via proton symport N-Hydroxylated Phenacetin Glucuronide, periplasmatic, no gene assigned.
- N-Hydroxylated Phenacetin [cytosol] => N-Hydroxylated Phenacetin [periplasm]. beta-glucuronidase reaction product export N-Hydroxylated Phenacetin, periplasmatic, no gene assigned.
- N-Hydroxylated Phenacetin [extracellular space] <=> N-Hydroxylated Phenacetin [periplasm]. N-Hydroxylated Phenacetin diffusion extracellular to periplasm, no gene assigned.
- O2 [periplasm] => O2 [cytosol]. O2 transport in via diffusion, periplasmatic, no gene assigned.
- O2 [extracellular space] <=> O2 [periplasm]. O2 diffusion extracellular to periplasm, no gene assigned.
- octadecanoate (n-C18:0) [extracellular space] <=> octadecanoate (n-C18:0) [periplasm]. octadecanoate (n-C18:0) diffusion extracellular to periplasm, no gene assigned.
- H+ [periplasm] + octadecanoate (n-C18:0) [periplasm] => H+ [cytosol] + octadecanoate (n-C18:0) [cytosol]. Octadecanoate transport via proton symport, periplasmatic, no gene assigned.
- O-Desmethylepigalantamine Glucuronide [extracellular space] <=> O-Desmethylepigalantamine Glucuronide [periplasm]. O-Desmethylepigalantamine Glucuronide diffusion extracellular to periplasm, no gene assigned.
- H+ [periplasm] + O-Desmethylepigalantamine Glucuronide [periplasm] => H+ [cytosol] + O-Desmethylepigalantamine Glucuronide [cytosol]. Glucuronate transport in via proton symport O-Desmethylepigalantamine Glucuronide, periplasmatic, no gene assigned.
- O-Desmethylepigalantamine [cytosol] => O-Desmethylepigalantamine [periplasm]. beta-glucuronidase reaction product export O-Desmethylepigalantamine, periplasmatic, no gene assigned.
- O-Desmethylepigalantamine [extracellular space] <=> O-Desmethylepigalantamine [periplasm]. O-Desmethylepigalantamine diffusion extracellular to periplasm, no gene assigned.
- O-Desmethylgalantamine Glucuronide [extracellular space] <=> O-Desmethylgalantamine Glucuronide [periplasm]. O-Desmethylgalantamine Glucuronide diffusion extracellular to periplasm, no gene assigned.
- H+ [periplasm] + O-Desmethylgalantamine Glucuronide [periplasm] => H+ [cytosol] + O-Desmethylgalantamine Glucuronide [cytosol]. Glucuronate transport in via proton symport O-Desmethylgalantamine Glucuronide, periplasmatic, no gene assigned.
- O-Desmethylgalantamine [cytosol] => O-Desmethylgalantamine [periplasm]. beta-glucuronidase reaction product export O-Desmethylgalantamine, periplasmatic, no gene assigned.
- O-Desmethylgalantamine [extracellular space] <=> O-Desmethylgalantamine [periplasm]. O-Desmethylgalantamine diffusion extracellular to periplasm, no gene assigned.
- Etravarine Monohydroxylated Glucuronide (M7) [extracellular space] <=> Etravarine Monohydroxylated Glucuronide (M7) [periplasm]. Etravarine Monohydroxylated Glucuronide (M7) diffusion extracellular to periplasm, no gene assigned.
- H+ [periplasm] + Etravarine Monohydroxylated Glucuronide (M7) [periplasm] => H+ [cytosol] + Etravarine Monohydroxylated Glucuronide (M7) [cytosol]. Glucuronate transport in via proton symport Etravarine Monohydroxylated Glucuronide (M7), periplasmatic, no gene assigned.
- Etravarine Monohydroxylated (M1, M2, M3) [cytosol] => Etravarine Monohydroxylated (M1, M2, M3) [periplasm]. beta-glucuronidase reaction product export Etravarine Monohydroxylated (M1  M2  M3), periplasmatic, no gene assigned.
- Etravarine Monohydroxylated (M1, M2, M3) [extracellular space] <=> Etravarine Monohydroxylated (M1, M2, M3) [periplasm]. Etravarine Monohydroxylated (M1, M2, M3) diffusion extracellular to periplasm, no gene assigned.
- Phenobarbital O-Glucuronide [extracellular space] <=> Phenobarbital O-Glucuronide [periplasm]. Phenobarbital O-Glucuronide diffusion extracellular to periplasm, no gene assigned.
- H+ [periplasm] + Phenobarbital O-Glucuronide [periplasm] => H+ [cytosol] + Phenobarbital O-Glucuronide [cytosol]. Glucuronate transport in via proton symport Phenobarbital O-Glucuronide, periplasmatic, no gene assigned.
- P-Hydroxyphenobarbital [cytosol] => P-Hydroxyphenobarbital [periplasm]. beta-glucuronidase reaction product export P-Hydroxyphenobarbital, periplasmatic, no gene assigned.
- P-Hydroxyphenobarbital [extracellular space] <=> P-Hydroxyphenobarbital [periplasm]. P-Hydroxyphenobarbital diffusion extracellular to periplasm, no gene assigned.
- oxalate(2-) [cytosol] => oxalate(2-) [periplasm]. Oxalate secretion by diffusion, periplasmatic, no gene assigned.
- oxalate(2-) [extracellular space] <=> oxalate(2-) [periplasm]. oxalate(2-) diffusion extracellular to periplasm, no gene assigned.
- phenylacetate [extracellular space] <=> phenylacetate [periplasm]. phenylacetate diffusion extracellular to periplasm, no gene assigned.
- H+ [periplasm] + phenylacetate [periplasm] <=> H+ [cytosol] + phenylacetate [cytosol]. phenylacetate transport in via proton symporter, periplasmatic, no gene assigned.
- Lead [extracellular space] <=> Lead [periplasm]. Lead diffusion extracellular to periplasm, no gene assigned.
- ATP [cytosol] + H2O [cytosol] + Lead [cytosol] => ADP [cytosol] + H+ [cytosol] + Lead [periplasm] + phosphate [cytosol]. Lead (Pb+2) ABC transporter, periplasmatic, no gene assigned.
- p-Cresol [extracellular space] <=> p-Cresol [periplasm]. p-Cresol diffusion extracellular to periplasm, no gene assigned.
- H+ [periplasm] + p-Cresol [periplasm] <=> H+ [cytosol] + p-Cresol [cytosol]. p-cresol transport via proton symport, periplasmatic, no gene assigned.
- Protoheme [extracellular space] <=> Protoheme [periplasm]. Protoheme diffusion extracellular to periplasm, no gene assigned.
- ATP [cytosol] + H2O [cytosol] + Protoheme [periplasm] => ADP [cytosol] + H+ [cytosol] + Protoheme [cytosol] + phosphate [cytosol]. Heme transport via ABC system, periplasmatic, no gene assigned.
- L-phenylalanine [extracellular space] <=> L-phenylalanine [periplasm]. L-phenylalanine diffusion extracellular to periplasm, no gene assigned.
- H+ [periplasm] + L-phenylalanine [periplasm] => H+ [cytosol] + L-phenylalanine [cytosol]. L-phenylalanine transport via proton symport, periplasmatic, no gene assigned.
- L-phenylalanine [periplasm] <=> L-phenylalanine [cytosol]. Transport of L-Phenylalanine  via Diffusion, periplasmatic, no gene assigned.
- 3-(3-Hydroxyphenyl)Propionate Glucuronide [extracellular space] <=> 3-(3-Hydroxyphenyl)Propionate Glucuronide [periplasm]. 3-(3-Hydroxyphenyl)Propionate Glucuronide diffusion extracellular to periplasm, no gene assigned.
- H+ [periplasm] + 3-(3-Hydroxyphenyl)Propionate Glucuronide [periplasm] => H+ [cytosol] + 3-(3-Hydroxyphenyl)Propionate Glucuronide [cytosol]. Glucuronate transport in via proton symport 3-(3-Hydroxyphenyl)Propionate Glucuronide, periplasmatic, no gene assigned.
- p-hydroxyphenylpropionic acid [cytosol] => p-hydroxyphenylpropionic acid [periplasm]. beta-glucuronidase reaction product export 3-(3-hydroxyphenyl)propionate, periplasmatic, no gene assigned.
- p-hydroxyphenylpropionic acid [extracellular space] <=> p-hydroxyphenylpropionic acid [periplasm]. p-hydroxyphenylpropionic acid diffusion extracellular to periplasm, no gene assigned.
- Phenacetin Glucuronide [extracellular space] <=> Phenacetin Glucuronide [periplasm]. Phenacetin Glucuronide diffusion extracellular to periplasm, no gene assigned.
- H+ [periplasm] + Phenacetin Glucuronide [periplasm] => H+ [cytosol] + Phenacetin Glucuronide [cytosol]. Glucuronate transport in via proton symport Phenacetin Glucuronide, periplasmatic, no gene assigned.
- Pimelate [extracellular space] <=> Pimelate [periplasm]. Pimelate diffusion extracellular to periplasm, no gene assigned.
- Pimelate [periplasm] <=> Pimelate [cytosol]. pimelate transport via diffusion, reversible, periplasmatic, no gene assigned.
- ATP [cytosol] + H2O [cytosol] + phosphate [periplasm] => ADP [cytosol] + H+ [cytosol] + 2 phosphate [cytosol]. phosphate transport via ABC system, periplasmatic, no gene assigned.
- H+ [periplasm] + phosphate [periplasm] => H+ [cytosol] + phosphate [cytosol]. PIt6b irreversible, periplasmatic, no gene assigned.
- 3 Sodium [periplasm] + phosphate [periplasm] => 3 Sodium [cytosol] + phosphate [cytosol]. PIt7ir, periplasmatic, no gene assigned.
- phosphate [extracellular space] <=> phosphate [periplasm]. hydrogenphosphate diffusion extracellular to periplasm, no gene assigned.
- (R)-Pantothenate [extracellular space] <=> (R)-Pantothenate [periplasm]. (R)-Pantothenate diffusion extracellular to periplasm, no gene assigned.
- Sodium [periplasm] + (R)-Pantothenate [periplasm] => Sodium [cytosol] + (R)-Pantothenate [cytosol]. Pantothenate sodium symporter, periplasmatic, no gene assigned.
- H+ [cytosol] + Propionate [cytosol] <=> H+ [periplasm] + Propionate [periplasm]. Propionate transport via proton symport reversible, periplasmatic, no gene assigned.
- Propionate [extracellular space] <=> Propionate [periplasm]. propionate diffusion extracellular to periplasm, no gene assigned.
- Diphosphate [cytosol] => Diphosphate [periplasm]. Diphosphate exporter, periplasmatic, no gene assigned.
- Diphosphate [extracellular space] <=> Diphosphate [periplasm]. Diphosphate diffusion extracellular to periplasm, no gene assigned.
- Phenylpropanoate [extracellular space] <=> Phenylpropanoate [periplasm]. Phenylpropanoate diffusion extracellular to periplasm, no gene assigned.
- H+ [periplasm] + Phenylpropanoate [periplasm] <=> H+ [cytosol] + Phenylpropanoate [cytosol]. 3-phenylpropionate transport via proton symport, reversible, periplasmatic, no gene assigned.
- Probenecid Acyl Beta-D-Glucuronide [extracellular space] <=> Probenecid Acyl Beta-D-Glucuronide [periplasm]. Probenecid Acyl Beta-D-Glucuronide diffusion extracellular to periplasm, no gene assigned.
- H+ [periplasm] + Probenecid Acyl Beta-D-Glucuronide [periplasm] => H+ [cytosol] + Probenecid Acyl Beta-D-Glucuronide [cytosol]. Glucuronate transport in via proton symport Probenecid Acyl Beta-D-Glucuronide, periplasmatic, no gene assigned.
- Probenecid [cytosol] => Probenecid [periplasm]. beta-glucuronidase reaction product export Probenecid, periplasmatic, no gene assigned.
- Probenecid [extracellular space] <=> Probenecid [periplasm]. Probenecid diffusion extracellular to periplasm, no gene assigned.
- Prontosil Glucuronide [extracellular space] <=> Prontosil Glucuronide [periplasm]. Prontosil Glucuronide diffusion extracellular to periplasm, no gene assigned.
- H+ [periplasm] + Prontosil Glucuronide [periplasm] => H+ [cytosol] + Prontosil Glucuronide [cytosol]. Glucuronate transport in via proton symport Prontosil Glucuronide, periplasmatic, no gene assigned.
- Prontosil [cytosol] => Prontosil [periplasm]. beta-glucuronidase reaction product export Prontosil, periplasmatic, no gene assigned.
- Prontosil [extracellular space] <=> Prontosil [periplasm]. Prontosil diffusion extracellular to periplasm, no gene assigned.
- Propranolol Glucuronide [extracellular space] <=> Propranolol Glucuronide [periplasm]. Propranolol Glucuronide diffusion extracellular to periplasm, no gene assigned.
- H+ [periplasm] + Propranolol Glucuronide [periplasm] => H+ [cytosol] + Propranolol Glucuronide [cytosol]. Glucuronate transport in via proton symport Propranolol Glucuronide, periplasmatic, no gene assigned.
- Propranolol [cytosol] => Propranolol [periplasm]. beta-glucuronidase reaction product export Propranolol, periplasmatic, no gene assigned.
- Propranolol [extracellular space] <=> Propranolol [periplasm]. Propranolol diffusion extracellular to periplasm, no gene assigned.
- L-proline [extracellular space] <=> L-proline [periplasm]. L-proline diffusion extracellular to periplasm, no gene assigned.
- L-proline [periplasm] <=> L-proline [cytosol]. Transport of Proline via Pat4, periplasmatic, no gene assigned.
- ATP [cytosol] + H2O [cytosol] + L-proline [periplasm] => ADP [cytosol] + H+ [cytosol] + phosphate [cytosol] + L-proline [cytosol]. L-proline transport via ABC system, periplasmatic, no gene assigned.
- H+ [periplasm] + L-proline [periplasm] => H+ [cytosol] + L-proline [cytosol]. L proline transport in via proton symport, periplasmatic, no gene assigned.
- Sodium [periplasm] + L-proline [periplasm] => Sodium [cytosol] + L-proline [cytosol]. Na+/Proline-L Symporter, periplasmatic, no gene assigned.
- Paroxetine Mii Glucuronide [extracellular space] <=> Paroxetine Mii Glucuronide [periplasm]. Paroxetine Mii Glucuronide diffusion extracellular to periplasm, no gene assigned.
- H+ [periplasm] + Paroxetine Mii Glucuronide [periplasm] => H+ [cytosol] + Paroxetine Mii Glucuronide [cytosol]. Glucuronate transport in via proton symport Paroxetine Mii Glucuronide, periplasmatic, no gene assigned.
- Paroxetine Mii [cytosol] => Paroxetine Mii [periplasm]. beta-glucuronidase reaction product export Paroxetine Mii, periplasmatic, no gene assigned.
- Paroxetine Mii [extracellular space] <=> Paroxetine Mii [periplasm]. Paroxetine Mii diffusion extracellular to periplasm, no gene assigned.
- Paroxetine Mi Glucuronide [extracellular space] <=> Paroxetine Mi Glucuronide [periplasm]. Paroxetine Mi Glucuronide diffusion extracellular to periplasm, no gene assigned.
- H+ [periplasm] + Paroxetine Mi Glucuronide [periplasm] => H+ [cytosol] + Paroxetine Mi Glucuronide [cytosol]. Glucuronate transport in via proton symport Paroxetine Mi Glucuronide, periplasmatic, no gene assigned.
- Paroxetine Mi [cytosol] => Paroxetine Mi [periplasm]. beta-glucuronidase reaction product export Paroxetine Mi, periplasmatic, no gene assigned.
- Paroxetine Mi [extracellular space] <=> Paroxetine Mi [periplasm]. Paroxetine Mi diffusion extracellular to periplasm, no gene assigned.
- pitavastatin-glucuronide [extracellular space] <=> pitavastatin-glucuronide [periplasm]. pitavastatin-glucuronide diffusion extracellular to periplasm, no gene assigned.
- H+ [periplasm] + pitavastatin-glucuronide [periplasm] => H+ [cytosol] + pitavastatin-glucuronide [cytosol]. Glucuronate transport in via proton symport pitavastatin-glucuronide, periplasmatic, no gene assigned.
- pitavastatin [cytosol] => pitavastatin [periplasm]. beta-glucuronidase reaction product export pitavastatin, periplasmatic, no gene assigned.
- pitavastatin [extracellular space] <=> pitavastatin [periplasm]. pitavastatin diffusion extracellular to periplasm, no gene assigned.
- pravastatin glucuronide [extracellular space] <=> pravastatin glucuronide [periplasm]. pravastatin glucuronide diffusion extracellular to periplasm, no gene assigned.
- H+ [periplasm] + pravastatin glucuronide [periplasm] => H+ [cytosol] + pravastatin glucuronide [cytosol]. Glucuronate transport in via proton symport pravastatin glucuronide, periplasmatic, no gene assigned.
- pravastatin [cytosol] => pravastatin [periplasm]. beta-glucuronidase reaction product export pravastatin, periplasmatic, no gene assigned.
- pravastatin [extracellular space] <=> pravastatin [periplasm]. pravastatin diffusion extracellular to periplasm, no gene assigned.
- Pyridoxamine [extracellular space] <=> Pyridoxamine [periplasm]. Pyridoxamine diffusion extracellular to periplasm, no gene assigned.
- ATP [cytosol] + H2O [cytosol] + Pyridoxamine [periplasm] => ADP [cytosol] + H+ [cytosol] + phosphate [cytosol] + Pyridoxamine [cytosol]. Pyridoxamine transport via ECF transporter, periplasmatic, no gene assigned.
- Pyridoxine [extracellular space] <=> Pyridoxine [periplasm]. Pyridoxine diffusion extracellular to periplasm, no gene assigned.
- ATP [cytosol] + H2O [cytosol] + Pyridoxine [periplasm] => ADP [cytosol] + H+ [cytosol] + phosphate [cytosol] + Pyridoxine [cytosol]. Pyridoxine transport via ECF transporter, periplasmatic, no gene assigned.
- Pyridoxal [extracellular space] <=> Pyridoxal [periplasm]. Pyridoxal diffusion extracellular to periplasm, no gene assigned.
- ATP [cytosol] + H2O [cytosol] + Pyridoxal [periplasm] => ADP [cytosol] + H+ [cytosol] + phosphate [cytosol] + Pyridoxal [cytosol]. Pyridoxal transport via ECF transporter, periplasmatic, no gene assigned.
- Lactam N-Glucuronide Of R406 [extracellular space] <=> Lactam N-Glucuronide Of R406 [periplasm]. Lactam N-Glucuronide Of R406 diffusion extracellular to periplasm, no gene assigned.
- H+ [periplasm] + Lactam N-Glucuronide Of R406 [periplasm] => H+ [cytosol] + Lactam N-Glucuronide Of R406 [cytosol]. Glucuronate transport in via proton symport Lactam N-Glucuronide Of R406, periplasmatic, no gene assigned.
- R406 [cytosol] => R406 [periplasm]. beta-glucuronidase reaction product export R406, periplasmatic, no gene assigned.
- R406 [extracellular space] <=> R406 [periplasm]. R406 diffusion extracellular to periplasm, no gene assigned.
- Glucuronide R529 [extracellular space] <=> Glucuronide R529 [periplasm]. Glucuronide R529 diffusion extracellular to periplasm, no gene assigned.
- H+ [periplasm] + Glucuronide R529 [periplasm] => H+ [cytosol] + Glucuronide R529 [cytosol]. Glucuronate transport in via proton symport Glucuronide R529, periplasmatic, no gene assigned.
- R529 [cytosol] => R529 [periplasm]. beta-glucuronidase reaction product export R529, periplasmatic, no gene assigned.
- R529 [extracellular space] <=> R529 [periplasm]. R529 diffusion extracellular to periplasm, no gene assigned.
- R788 (Fostamatinib) [extracellular space] <=> R788 (Fostamatinib) [periplasm]. R788 (Fostamatinib) diffusion extracellular to periplasm, no gene assigned.
- regorafenib-N-ß-glucuronide [extracellular space] <=> regorafenib-N-ß-glucuronide [periplasm]. regorafenib-N-?î?Ö-glucuronide diffusion extracellular to periplasm, no gene assigned.
- H+ [periplasm] + regorafenib-N-ß-glucuronide [periplasm] => H+ [cytosol] + regorafenib-N-ß-glucuronide [cytosol]. Glucuronate transport in via proton symport regorafenib-glucuronide, periplasmatic, no gene assigned.
- Regorafenib [cytosol] => Regorafenib [periplasm]. beta-glucuronidase reaction product export regorafenib, periplasmatic, no gene assigned.
- Regorafenib [extracellular space] <=> Regorafenib [periplasm]. Regorafenib diffusion extracellular to periplasm, no gene assigned.
- Repaglinide Acyl-Beta-D-Glucuronide [extracellular space] <=> Repaglinide Acyl-Beta-D-Glucuronide [periplasm]. Repaglinide Acyl-Beta-D-Glucuronide diffusion extracellular to periplasm, no gene assigned.
- H+ [periplasm] + Repaglinide Acyl-Beta-D-Glucuronide [periplasm] => H+ [cytosol] + Repaglinide Acyl-Beta-D-Glucuronide [cytosol]. Glucuronate transport in via proton symport Repaglinide Acyl-Beta-D-Glucuronide, periplasmatic, no gene assigned.
- Repaglinide [cytosol] => Repaglinide [periplasm]. beta-glucuronidase reaction product export Repaglinide, periplasmatic, no gene assigned.
- Repaglinide [extracellular space] <=> Repaglinide [periplasm]. Repaglinide diffusion extracellular to periplasm, no gene assigned.
- Riboflavin [extracellular space] <=> Riboflavin [periplasm]. Riboflavin diffusion extracellular to periplasm, no gene assigned.
- H+ [periplasm] + Riboflavin [periplasm] <=> H+ [cytosol] + Riboflavin [cytosol]. riboflavin transport in via proton symport reversible, periplasmatic, no gene assigned.
- D-ribose [extracellular space] <=> D-ribose [periplasm]. D-ribose diffusion extracellular to periplasm, no gene assigned.
- ATP [cytosol] + H2O [cytosol] + D-ribose [periplasm] => ADP [cytosol] + H+ [cytosol] + phosphate [cytosol] + D-ribose [cytosol]. D-ribose transport via ABC system, periplasmatic (EC 3.6.3.17), no gene assigned.
- ATP [cytosol] + H2O [cytosol] + D-ribose [cytosol] => ADP [cytosol] + H+ [cytosol] + phosphate [cytosol] + D-ribose [periplasm]. D-ribose transport out via ABC system, periplasmatic, no gene assigned.
- L-Rhamnose [extracellular space] <=> L-Rhamnose [periplasm]. L-Rhamnose diffusion extracellular to periplasm, no gene assigned.
- H+ [periplasm] + L-Rhamnose [periplasm] <=> H+ [cytosol] + L-Rhamnose [cytosol]. L-rhamnose transport via proton symport, periplasmatic, no gene assigned.
- SKF 104557 Carbamyl Glucuronide [extracellular space] <=> SKF 104557 Carbamyl Glucuronide [periplasm]. SKF 104557 Carbamyl Glucuronide diffusion extracellular to periplasm, no gene assigned.
- H+ [periplasm] + SKF 104557 Carbamyl Glucuronide [periplasm] => H+ [cytosol] + SKF 104557 Carbamyl Glucuronide [cytosol]. Glucuronate transport in via proton symport SKF 104557 Carbamyl Glucuronide, periplasmatic, no gene assigned.
- SKF 104557 (N-Despropyl Ropinirole) [cytosol] => SKF 104557 (N-Despropyl Ropinirole) [periplasm]. beta-glucuronidase reaction product export SKF 104557  (N-Despropyl Ropinirole), periplasmatic, no gene assigned.
- SKF 104557 (N-Despropyl Ropinirole) [extracellular space] <=> SKF 104557 (N-Despropyl Ropinirole) [periplasm]. SKF 104557  (N-Despropyl Ropinirole) diffusion extracellular to periplasm, no gene assigned.
- SKF 96990 Glucuronide [extracellular space] <=> SKF 96990 Glucuronide [periplasm]. SKF 96990 Glucuronide diffusion extracellular to periplasm, no gene assigned.
- H+ [periplasm] + SKF 96990 Glucuronide [periplasm] => H+ [cytosol] + SKF 96990 Glucuronide [cytosol]. Glucuronate transport in via proton symport SKF 96990 Glucuronide, periplasmatic, no gene assigned.
- SKF 96990 [cytosol] => SKF 96990 [periplasm]. beta-glucuronidase reaction product export SKF 96990, periplasmatic, no gene assigned.
- SKF 96990 [extracellular space] <=> SKF 96990 [periplasm]. SKF 96990 diffusion extracellular to periplasm, no gene assigned.
- SKF 89124 Glucuronide [extracellular space] <=> SKF 89124 Glucuronide [periplasm]. SKF 89124 Glucuronide diffusion extracellular to periplasm, no gene assigned.
- H+ [periplasm] + SKF 89124 Glucuronide [periplasm] => H+ [cytosol] + SKF 89124 Glucuronide [cytosol]. Glucuronate transport in via proton symport SKF 89124 Glucuronide, periplasmatic, no gene assigned.
- Hydroxy Ropinirole [cytosol] => Hydroxy Ropinirole [periplasm]. beta-glucuronidase reaction product export Hydroxy Ropinirole, periplasmatic, no gene assigned.
- Hydroxy Ropinirole [extracellular space] <=> Hydroxy Ropinirole [periplasm]. Hydroxy Ropinirole diffusion extracellular to periplasm, no gene assigned.
- rosuvastatin-glucuronide [extracellular space] <=> rosuvastatin-glucuronide [periplasm]. rosuvastatin-glucuronide diffusion extracellular to periplasm, no gene assigned.
- H+ [periplasm] + rosuvastatin-glucuronide [periplasm] => H+ [cytosol] + rosuvastatin-glucuronide [cytosol]. Glucuronate transport in via proton symport rosuvastatin-glucuronide, periplasmatic, no gene assigned.
- rosuvastatin [cytosol] => rosuvastatin [periplasm]. beta-glucuronidase reaction product export rosuvastatin, periplasmatic, no gene assigned.
- rosuvastatin [extracellular space] <=> rosuvastatin [periplasm]. rosuvastatin diffusion extracellular to periplasm, no gene assigned.
- R-6-Hydroxywarfarin Glucuronate [extracellular space] <=> R-6-Hydroxywarfarin Glucuronate [periplasm]. R-6-Hydroxywarfarin Glucuronate diffusion extracellular to periplasm, no gene assigned.
- R-6-Hydroxywarfarin Glucuronate [periplasm] + H+ [periplasm] => R-6-Hydroxywarfarin Glucuronate [cytosol] + H+ [cytosol]. Glucuronate transport in via proton symport R-6-Hydroxywarfarin Glucuronate, periplasmatic, no gene assigned.
- R-6-Hydroxywarfarin [cytosol] => R-6-Hydroxywarfarin [periplasm]. beta-glucuronidase reaction product export R-6-Hydroxywarfarin, periplasmatic, no gene assigned.
- R-6-Hydroxywarfarin [extracellular space] <=> R-6-Hydroxywarfarin [periplasm]. R-6-Hydroxywarfarin diffusion extracellular to periplasm, no gene assigned.
- R-7-Hydroxy Warfarin Glucuronate [extracellular space] <=> R-7-Hydroxy Warfarin Glucuronate [periplasm]. R-7-Hydroxy Warfarin Glucuronate diffusion extracellular to periplasm, no gene assigned.
- R-7-Hydroxy Warfarin Glucuronate [periplasm] + H+ [periplasm] => R-7-Hydroxy Warfarin Glucuronate [cytosol] + H+ [cytosol]. Glucuronate transport in via proton symport R-7-Hydroxy Warfarin Glucuronate, periplasmatic, no gene assigned.
- R-7-Hydroxywarfarin [cytosol] => R-7-Hydroxywarfarin [periplasm]. beta-glucuronidase reaction product export R-7-Hydroxywarfarin, periplasmatic, no gene assigned.
- R-7-Hydroxywarfarin [extracellular space] <=> R-7-Hydroxywarfarin [periplasm]. R-7-Hydroxywarfarin diffusion extracellular to periplasm, no gene assigned.
- R-8-Hydroxywarfarin Glucuronate [extracellular space] <=> R-8-Hydroxywarfarin Glucuronate [periplasm]. R-8-Hydroxywarfarin Glucuronate diffusion extracellular to periplasm, no gene assigned.
- R-8-Hydroxywarfarin Glucuronate [periplasm] + H+ [periplasm] => R-8-Hydroxywarfarin Glucuronate [cytosol] + H+ [cytosol]. Glucuronate transport in via proton symport R-8-Hydroxywarfarin Glucuronate, periplasmatic, no gene assigned.
- R-8-Hydroxywarfarin [cytosol] => R-8-Hydroxywarfarin [periplasm]. beta-glucuronidase reaction product export R-8-Hydroxywarfarin, periplasmatic, no gene assigned.
- R-8-Hydroxywarfarin [extracellular space] <=> R-8-Hydroxywarfarin [periplasm]. R-8-Hydroxywarfarin diffusion extracellular to periplasm, no gene assigned.
- Salicin [extracellular space] <=> Salicin [periplasm]. Salicin diffusion extracellular to periplasm, no gene assigned.
- Phosphoenolpyruvate [cytosol] + Salicin [periplasm] => Pyruvate [cytosol] + Salicin 6-phosphate [cytosol]. salicin transport via PEP:Pyr PTS, periplasmatic, no gene assigned.
- D-glucitol [extracellular space] <=> D-glucitol [periplasm]. D-glucitol diffusion extracellular to periplasm, no gene assigned.
- Phosphoenolpyruvate [cytosol] + D-glucitol [periplasm] => Pyruvate [cytosol] + D-Sorbitol 6-phosphate [cytosol]. D sorbitol transport via PEPPyr PTS, periplasmatic, no gene assigned.
- Sb-611855 (Intermediate Of M3) [cytosol] => Sb-611855 (Intermediate Of M3) [periplasm]. beta-glucuronidase reaction product export Sb-611855 (Intermediate Of M3), periplasmatic, no gene assigned.
- Sb-611855 (Intermediate Of M3) [extracellular space] <=> Sb-611855 (Intermediate Of M3) [periplasm]. Sb-611855 (Intermediate Of M3) diffusion extracellular to periplasm, no gene assigned.
- Sb_Y (Intermediate Of M4) [cytosol] => Sb_Y (Intermediate Of M4) [periplasm]. beta-glucuronidase reaction product export Sb_Y (Intermediate Of M4), periplasmatic, no gene assigned.
- Sb_Y (Intermediate Of M4) [extracellular space] <=> Sb_Y (Intermediate Of M4) [periplasm]. Sb_Y (Intermediate Of M4) diffusion extracellular to periplasm, no gene assigned.
- SCH 488128 [extracellular space] <=> SCH 488128 [periplasm]. SCH 488128 diffusion extracellular to periplasm, no gene assigned.
- H+ [periplasm] + SCH 488128 [periplasm] => H+ [cytosol] + SCH 488128 [cytosol]. Glucuronate transport in via proton symport SCH 488128, periplasmatic, no gene assigned.
- SCH 57871 Glucuronide [extracellular space] <=> SCH 57871 Glucuronide [periplasm]. SCH 57871 Glucuronide diffusion extracellular to periplasm, no gene assigned.
- H+ [periplasm] + SCH 57871 Glucuronide [periplasm] => H+ [cytosol] + SCH 57871 Glucuronide [cytosol]. Glucuronate transport in via proton symport SCH 57871 Glucuronide, periplasmatic, no gene assigned.
- SCH 57871 [cytosol] => SCH 57871 [periplasm]. beta-glucuronidase reaction product export SCH 57871, periplasmatic, no gene assigned.
- SCH 57871 [extracellular space] <=> SCH 57871 [periplasm]. SCH 57871 diffusion extracellular to periplasm, no gene assigned.
- selenite [extracellular space] <=> selenite [periplasm]. selenite diffusion extracellular to periplasm, no gene assigned.
- selenate [extracellular space] <=> selenate [periplasm]. selenate diffusion extracellular to periplasm, no gene assigned.

Subsystem: Transport, periplasmatic